A KEGG organism pathway
Organism: Janthinobacterium sp. LM6 (Prokaryotes > Bacteria > Betaproteobacteria > Janthinobacterium)
The steps and any description are KEGG's general ones. This genome's genes are matched to them by orthology.

Reactions
* L-Asparagine => L-Aspartate. L-Asparagine + H2O <=> L-Aspartate + Ammonia (R00485, EC 3.5.1.1). Catalysed by L-asparaginase: BZG29_00275.
* 3-Cyano-L-alanine => gamma-Glutamyl-beta-cyanoalanine. 3-Cyano-L-alanine + L-Glutamate <=> gamma-Glutamyl-beta-cyanoalanine + H2O (R03970, EC 2.3.2.2). Catalysed by gamma-glutamyltranspeptidase / glutathione hydrolase: BZG29_08015.
* 3-Aminopropiononitrile => gamma-Glutamyl-beta-aminopropiononitrile. 3-Aminopropiononitrile + L-Glutamate <=> gamma-Glutamyl-beta-aminopropiononitrile + H2O (R03971, EC 2.3.2.2). Catalysed by gamma-glutamyltranspeptidase / glutathione hydrolase: BZG29_08015.
* Dhurrin => (S)-4-Hydroxymandelonitrile. Dhurrin + H2O <=> (S)-4-Hydroxymandelonitrile + beta-D-Glucose (R10035, EC 3.2.1.21). Catalysed by beta-glucosidase: BZG29_16805; beta-glucosidase: BZG29_07935.
* Glycine <=> L-Serine. 5,10-Methylenetetrahydrofolate + Glycine + H2O <=> Tetrahydrofolate + L-Serine (R00945, EC 2.1.2.1). Catalysed by glycine hydroxymethyltransferase: glyA (BZG29_08930).
* Prunasin => Mandelonitrile. Prunasin + H2O <=> Mandelonitrile + D-Glucose (R02558, EC 3.2.1.21). Catalysed by beta-glucosidase: BZG29_16805; beta-glucosidase: BZG29_07935.
* Amygdalin => Prunasin. Prunasin + D-Glucose <=> Amygdalin + H2O (R02985, EC 3.2.1.21). Catalysed by beta-glucosidase: BZG29_16805; beta-glucosidase: BZG29_07935.
* Lotaustralin => (2R)-2-Hydroxy-2-methylbutanenitrile. Lotaustralin + H2O <=> (2R)-2-Hydroxy-2-methylbutanenitrile + beta-D-Glucose (R10039, EC 3.2.1.21). Catalysed by beta-glucosidase: BZG29_16805; beta-glucosidase: BZG29_07935.
* Linamarin => Acetone cyanohydrin. Linamarin + H2O <=> Acetone cyanohydrin + beta-D-Glucose (R10040, EC 3.2.1.21). Catalysed by beta-glucosidase: BZG29_16805; beta-glucosidase: BZG29_07935.

This pathway is Cyanoamino acid metabolism - Janthinobacterium sp. LM6.
KEGG pathway jal00460
Class: Metabolism > Metabolism of other amino acids
